One subsystem of AGORA2 Salmonella enterica subsp enterica serovar Enteritidis str CDC 2010K 1808, a genome-scale metabolic model of Salmonella enterica subsp enterica serovar Enteritidis str CDC 2010K 1808, version 2.01: 4 reactions and 3 genes.

1. Aminobutyraldehyde Dehydrogenase, EC 1.2.1.-, 1.2.1.19, 1.2.1.3
   4-Aminobutanal + Water + Nicotinamide adenine dinucleotide → 4-Aminobutanoate + 2 proton + Nicotinamide adenine dinucleotide - reduced  (cytosol)
   Genes: SEEE1808_RS32605 or SEEE1808_RS35735

2. 4-Aminobutyraldehyde:nad[c]+ oxidoreductase, EC 1.2.1.3
   4-Aminobutanal + Water + Nicotinamide adenine dinucleotide phosphate ⇌ 4-Aminobutanoate + 2 proton + Nicotinamide adenine dinucleotide phosphate - reduced  (cytosol)
   Genes: SEEE1808_RS32605

3. Aspartate 1-Decarboxylase, EC 4.1.1.11, 4.1.1.15
   L-aspartate + proton → beta-alanine + Carbon dioxide  (cytosol)
   Genes: 886721.3.1046.peg

4. Beta-Aminopropion Aldehyde:NAD+ Oxidoreductase
   beta-Aminopropion aldehyde + Water + Nicotinamide adenine dinucleotide → beta-alanine + 2 proton + Nicotinamide adenine dinucleotide - reduced  (cytosol)
   Genes: SEEE1808_RS32605

Genes: SEEE1808_RS32605, SEEE1808_RS35735, 886721.3.1046.peg

Subsystem: Beta-alanine metabolism